# Metabolic pathways - Aeromonas bestiarum (part 9 of 9)
KEGG pathway abes01100
Organism: Aeromonas bestiarum (Prokaryotes > Bacteria > other Gammaproteobacteria > Aeromonas)
Projected from a reference pathway through KEGG orthologs, so not all of it need apply to this organism.

[Further reactions]
* D-Xylose <=> D-Xylonolactone. D-Xylose + NADP+ <=> D-Xylonolactone + NADPH + H+ (R01430, EC 1.1.1.179). Catalysed by dihydrodiol dehydrogenase / D-xylose 1-dehydrogenase (NADP): IU367_11775.
* Cob(I)alamin <=> Cobamide coenzyme. ATP + Cob(I)alamin <=> Triphosphate + Cobamide coenzyme (R01492, EC 2.5.1.17). Catalysed by cob(I)alamin adenosyltransferase: IU367_12805, IU367_20975.
* Deoxycytidine <=> dCMP. dCMP + H2O <=> Deoxycytidine + Orthophosphate (R01664, EC 3.1.3.5, 3.1.3.89, 3.1.3.-). Catalysed by 5'-nucleotidase: IU367_05695, IU367_09445; 5'-nucleotidase: IU367_08430; 5'/3'-nucleotidase: surE; 5'-deoxynucleotidase: yfbR; pyrimidine 5'-nucleotidase: yjjG; 5'-nucleotidase / UDP-sugar diphosphatase: IU367_16635.
* Pyridoxal <=> Pyridoxamine. Pyridoxamine + H2O + Oxygen <=> Pyridoxal + Ammonia + Hydrogen peroxide (R01710, EC 1.4.3.5). Catalysed by pyridoxamine 5'-phosphate oxidase: pdxH.
* Pyridoxal <=> Pyridoxine. Pyridoxine + Oxygen <=> Pyridoxal + Hydrogen peroxide (R01711, EC 1.4.3.5). Catalysed by pyridoxamine 5'-phosphate oxidase: pdxH.
* (R)-S-Lactoylglutathione <=> (R)-Lactate. (R)-S-Lactoylglutathione + H2O <=> Glutathione + (R)-Lactate (R01736, EC 3.1.2.6). Catalysed by hydroxyacylglutathione hydrolase: IU367_11180, gloB (IU367_14135).
* O-Acetyl-L-homoserine <=> L-Homoserine. Acetyl-CoA + L-Homoserine <=> CoA + O-Acetyl-L-homoserine (R01776, EC 2.3.1.31). Catalysed by homoserine O-succinyltransferase/O-acetyltransferase: metA.
* D-Glucosamine <=> D-Glucosamine 6-phosphate. ATP + D-Glucosamine <=> ADP + D-Glucosamine 6-phosphate (R01961, EC 2.7.1.8). Catalysed by glucosamine kinase: IU367_05980.
* O-Acetyl-L-homoserine <=> L-Homocysteine. O-Acetyl-L-homoserine + Thiosulfate + Thioredoxin + H+ <=> L-Homocysteine + Sulfite + Thioredoxin disulfide + Acetate (R02026). Catalysed by cystathionine gamma-synthase: metB; O-acetylhomoserine (thiol)-lyase: IU367_02185.
* Mannitol <=> D-Mannitol 1-phosphate. D-Mannitol 1-phosphate + H2O <=> Mannitol + Orthophosphate (R02167, EC 3.1.3.22). Catalysed by mannitol-1-/sugar-/sorbitol-6-phosphatase: IU367_05305; mannitol-1-/sugar-/sorbitol-6-/2-deoxyglucose-6-phosphatase: hxpB (IU367_11680).
* D-Mannitol 1-phosphate <=> D-Fructose 6-phosphate. D-Mannitol 1-phosphate + NAD+ <=> D-Fructose 6-phosphate + NADH + H+ (R00758, EC 1.1.1.17). Catalysed by mannitol-1-phosphate 5-dehydrogenase: IU367_02410.
* (S)-Lactaldehyde <=> Methylglyoxal. (S)-Lactaldehyde + NAD+ <=> Methylglyoxal + NADH + H+ (R10715, EC 1.1.1.6). Catalysed by glycerol dehydrogenase: IU367_09930, IU367_20235.
* Nicotinamide-beta-riboside <=> Nicotinamide. Nicotinamide-beta-riboside + Orthophosphate <=> Nicotinamide + alpha-D-Ribose 1-phosphate (R02294, EC 2.4.2.1). Catalysed by purine-nucleoside phosphorylase: deoD.
* Nicotinamide-beta-riboside <=> Nicotinamide D-ribonucleotide. Nicotinamide D-ribonucleotide + H2O <=> Nicotinamide-beta-riboside + Orthophosphate (R02323, EC 3.1.3.5). Catalysed by 5'-nucleotidase: IU367_05695, IU367_09445; 5'-nucleotidase: IU367_08430; 5'/3'-nucleotidase: surE; 5'-nucleotidase / UDP-sugar diphosphatase: IU367_16635.
* Nicotinamide D-ribonucleotide <=> NAD+. NAD+ + H2O <=> AMP + Nicotinamide D-ribonucleotide (R00103, EC 3.6.1.22, 3.6.1.9). Catalysed by NAD+ diphosphatase: nudC; nucleoside triphosphate diphosphatase: mazG.
* Nicotinamide D-ribonucleotide <=> NAD+. ATP + Nicotinamide D-ribonucleotide <=> Diphosphate + NAD+ (R00137, EC 2.7.7.18). Catalysed by nicotinate-nucleotide adenylyltransferase: nadD.
* Nicotinamide D-ribonucleotide <=> Nicotinate D-ribonucleotide. Nicotinamide D-ribonucleotide + H2O <=> Nicotinate D-ribonucleotide + Ammonia (R02322, EC 3.5.1.42). Catalysed by nicotinamide-nucleotide amidase: IU367_02935.
* L-Rhamnose <=> L-Rhamnulose (R02437, EC 5.3.1.14). Catalysed by L-rhamnose isomerase: IU367_16395.
* L-Rhamnulose <=> L-Rhamnulose 1-phosphate. ATP + L-Rhamnulose <=> ADP + L-Rhamnulose 1-phosphate (R03014, EC 2.7.1.5). Catalysed by rhamnulokinase: rhaB.
* L-Rhamnulose 1-phosphate <=> Glycerone phosphate. L-Rhamnulose 1-phosphate <=> Glycerone phosphate + (S)-Lactaldehyde (R02263, EC 4.1.2.19). Catalysed by rhamnulose-1-phosphate aldolase: rhaD.
* Deoxycytidine <=> Deoxyuridine. Deoxycytidine + H2O <=> Deoxyuridine + Ammonia (R02485, EC 3.5.4.5). Catalysed by cytidine deaminase: cdd.
* Deoxyuridine <=> dUMP. ATP + Deoxyuridine <=> ADP + dUMP (R02099, EC 2.7.1.21). Catalysed by thymidine kinase: IU367_12790.
* Deoxyuridine <=> dUMP. dUMP + H2O <=> Deoxyuridine + Orthophosphate (R02102, EC 3.1.3.5, 3.1.3.89, 3.1.3.-). Catalysed by 5'-nucleotidase: IU367_05695, IU367_09445; 5'-nucleotidase: IU367_08430; 5'/3'-nucleotidase: surE; 5'-deoxynucleotidase: yfbR; pyrimidine 5'-nucleotidase: yjjG; 5'-nucleotidase / UDP-sugar diphosphatase: IU367_16635.
* Deoxyuridine <=> Uracil. Deoxyuridine + Orthophosphate <=> Uracil + 2-Deoxy-D-ribose 1-phosphate (R02484, EC 2.4.2.3, 2.4.2.4, 2.4.2.1). Catalysed by uridine phosphorylase: IU367_05640, udp; thymidine phosphorylase: deoA; purine-nucleoside phosphorylase: deoD.
* (R)-S-Lactoylglutathione <=> Methylglyoxal. (R)-S-Lactoylglutathione <=> Glutathione + Methylglyoxal (R02530, EC 4.4.1.5). Catalysed by lactoylglutathione lyase: gloA (IU367_08500), IU367_20060.
* Mannitol <=> D-Mannitol 1-phosphate. Protein N(pi)-phospho-L-histidine + Mannitol <=> Protein histidine + D-Mannitol 1-phosphate (R02704, EC 2.7.1.197). Catalysed by mannitol PTS system EIICBA or EIICB component: IU367_02415.
* beta-D-Fructose 6-phosphate <=> alpha-D-Glucose 6-phosphate. alpha-D-Glucose 6-phosphate <=> beta-D-Fructose 6-phosphate (R02740, EC 5.3.1.9). Catalysed by glucose-6-phosphate isomerase: pgi; glucose-6-phosphate isomerase, archaeal: IU367_10280.
* 2-Deoxy-D-ribose 1-phosphate <=> 2-Deoxy-D-ribose 5-phosphate (R02749, EC 5.4.2.7). Catalysed by phosphopentomutase: IU367_03085.
* 2-Deoxy-D-ribose 5-phosphate <=> D-Glyceraldehyde 3-phosphate. 2-Deoxy-D-ribose 5-phosphate <=> D-Glyceraldehyde 3-phosphate + Acetaldehyde (R01066, EC 4.1.2.4). Catalysed by deoxyribose-phosphate aldolase: deoC (IU367_03075).
* 2-Deoxy-D-ribose 5-phosphate <=> Deoxyribose. 2-Deoxy-D-ribose 5-phosphate + ADP <=> Deoxyribose + ATP (R02750, EC 2.7.1.15). Catalysed by ribokinase: rbsK.
* 3-Oxoacyl-[acyl-carrier protein] <=> (3R)-3-Hydroxyacyl-[acyl-carrier protein]. (3R)-3-Hydroxyacyl-[acyl-carrier protein] + NADP+ <=> 3-Oxoacyl-[acyl-carrier protein] + NADPH + H+ (R02767, EC 1.1.1.100). Catalysed by 3-oxoacyl-[acyl-carrier protein] reductase: fabG, IU367_11850, IU367_19465.
* (3R)-3-Hydroxyacyl-[acyl-carrier protein] <=> trans-2,3-Dehydroacyl-[acyl-carrier protein]. (3R)-3-Hydroxyacyl-[acyl-carrier protein] <=> trans-2,3-Dehydroacyl-[acyl-carrier protein] + H2O (R10208, EC 4.2.1.59). Catalysed by 3-hydroxyacyl-[acyl-carrier protein] dehydratase / trans-2-decenoyl-[acyl-carrier protein] isomerase: fabA; 3-hydroxyacyl-[acyl-carrier-protein] dehydratase: fabZ.
* UDP-N-acetylmuramoyl-L-alanine <=> UDP-N-acetylmuramoyl-L-alanyl-D-glutamate. ATP + UDP-N-acetylmuramoyl-L-alanine + D-Glutamate <=> ADP + Orthophosphate + UDP-N-acetylmuramoyl-L-alanyl-D-glutamate (R02783, EC 6.3.2.9). Catalysed by UDP-N-acetylmuramoylalanine--D-glutamate ligase: IU367_19620.
* UDP-N-acetylmuramoyl-L-alanyl-gamma-D-glutamyl-L-lysine <=> UDPMurNAc(oyl-L-Ala-D-gamma-Glu-L-Lys-D-Ala-D-Ala). ATP + UDP-N-acetylmuramoyl-L-alanyl-gamma-D-glutamyl-L-lysine + D-Alanyl-D-alanine <=> ADP + Orthophosphate + UDPMurNAc(oyl-L-Ala-D-gamma-Glu-L-Lys-D-Ala-D-Ala) (R04573, EC 6.3.2.10). Catalysed by UDP-N-acetylmuramoyl-tripeptide--D-alanyl-D-alanine ligase: murF.
* UDPMurNAc(oyl-L-Ala-D-gamma-Glu-L-Lys-D-Ala-D-Ala) <=> MurAc(oyl-L-Ala-D-gamma-Glu-L-Lys-D-Ala-D-Ala)-diphospho-undecaprenol. UDPMurNAc(oyl-L-Ala-D-gamma-Glu-L-Lys-D-Ala-D-Ala) + di-trans,poly-cis-Undecaprenyl phosphate <=> UMP + MurAc(oyl-L-Ala-D-gamma-Glu-L-Lys-D-Ala-D-Ala)-diphospho-undecaprenol (R05629, EC 2.7.8.13). Catalysed by phospho-N-acetylmuramoyl-pentapeptide-transferase: mraY.
* MurAc(oyl-L-Ala-D-gamma-Glu-L-Lys-D-Ala-D-Ala)-diphospho-undecaprenol <=> Undecaprenyl-diphospho-N-acetylmuramoyl-(N-acetylglucosamine)-L-alanyl-gamma-D-glutamyl-L-lysyl-D-alanyl-D-alanine. MurAc(oyl-L-Ala-D-gamma-Glu-L-Lys-D-Ala-D-Ala)-diphospho-undecaprenol + UDP-N-acetyl-alpha-D-glucosamine <=> Undecaprenyl-diphospho-N-acetylmuramoyl-(N-acetylglucosamine)-L-alanyl-gamma-D-glutamyl-L-lysyl-D-alanyl-D-alanine + UDP (R05662, EC 2.4.1.227). Catalysed by UDP-N-acetylglucosamine--N-acetylmuramyl-(pentapeptide) pyrophosphoryl-undecaprenol N-acetylglucosamine transferase: murG.
* XTP <=> Xanthosine 5'-phosphate. XTP + H2O <=> Xanthosine 5'-phosphate + Diphosphate (R02720, EC 3.6.1.66). Catalysed by XTP/dITP diphosphohydrolase: IU367_17515.
* Pantetheine <=> Pantetheine 4'-phosphate. ATP + Pantetheine <=> ADP + Pantetheine 4'-phosphate (R02971, EC 2.7.1.33). Catalysed by type I pantothenate kinase: IU367_20405.
* UDP-N-acetylmuramoyl-L-alanine <=> UDP-N-acetylmuramate. ATP + UDP-N-acetylmuramate + L-Alanine <=> ADP + Orthophosphate + UDP-N-acetylmuramoyl-L-alanine (R03193, EC 6.3.2.8). Catalysed by UDP-N-acetylmuramate--alanine ligase: murC (IU367_19605).
* O-Acetyl-L-homoserine <=> L-Cystathionine. O-Acetyl-L-homoserine + L-Cysteine <=> L-Cystathionine + Acetate (R03217, EC 2.5.1.48). Catalysed by cystathionine gamma-synthase: metB.
* Pseudouridine <=> Pseudouridine 5'-phosphate. ATP + Pseudouridine <=> ADP + Pseudouridine 5'-phosphate (R03315, EC 2.7.1.83). Catalysed by pseudouridine kinase: IU367_04345.
* 2',3'-Cyclic AMP <=> 3'-AMP. 2',3'-Cyclic AMP + H2O <=> 3'-AMP (R03537, EC 3.1.4.16). Catalysed by 2',3'-cyclic-nucleotide 2'-phosphodiesterase / 3'-nucleotidase: IU367_02455.
* 3'-AMP <=> Adenosine. 3'-AMP + H2O <=> Adenosine + Orthophosphate (R01562, EC 3.1.3.6). Catalysed by 2',3'-cyclic-nucleotide 2'-phosphodiesterase / 3'-nucleotidase: IU367_02455; 5'/3'-nucleotidase: surE.
* 2',3'-Cyclic UMP <=> 3'-UMP. 2',3'-Cyclic UMP + H2O <=> 3'-UMP (R03538, EC 3.1.4.16). Catalysed by 2',3'-cyclic-nucleotide 2'-phosphodiesterase / 3'-nucleotidase: IU367_02455.
* 3'-UMP <=> Uridine. 3'-UMP + H2O <=> Uridine + Orthophosphate (R01877, EC 3.1.3.6). Catalysed by 2',3'-cyclic-nucleotide 2'-phosphodiesterase / 3'-nucleotidase: IU367_02455; 5'/3'-nucleotidase: surE.
* Carbamate <=> Carbamoyl phosphate. ATP + Carbamate <=> ADP + Carbamoyl phosphate (R01395, EC 2.7.2.2, 6.3.5.5). Catalysed by carbamate kinase: arcC; carbamoyl-phosphate synthase large subunit: carB; carbamoyl-phosphate synthase small subunit: carA.
* L-Selenocysteine <=> L-Alanine + Hydrogen selenide. L-Selenocysteine + Reduced acceptor <=> Hydrogen selenide + L-Alanine + Acceptor (R03599, EC 4.4.1.16). Catalysed by cysteine desulfurase / selenocysteine lyase: IU367_21235.
* Hydrogen selenide <=> Selenophosphoric acid. ATP + Hydrogen selenide + H2O <=> AMP + Selenophosphoric acid + Orthophosphate (R03595, EC 2.7.9.3). Catalysed by selenide, water dikinase: selD (IU367_11170).
* Selenophosphoric acid <=> L-Selenocysteinyl-tRNA(Sec). L-Seryl-tRNA(Sec) + Selenophosphoric acid <=> L-Selenocysteinyl-tRNA(Sec) + Orthophosphate (R08219, EC 2.9.1.1). Catalysed by L-seryl-tRNA(Ser) seleniumtransferase: IU367_12630, IU367_19775.
* Glutaminyl-tRNA <=> L-Glutamine. ATP + L-Glutamine + tRNA(Gln) <=> AMP + Diphosphate + Glutaminyl-tRNA (R03652, EC 6.1.1.18). Catalysed by glutaminyl-tRNA synthetase: glnS (IU367_14315).
* 2',3'-Cyclic CMP <=> 3'-CMP. 2',3'-Cyclic CMP + H2O <=> 3'-CMP (R03929, EC 3.1.4.16). Catalysed by 2',3'-cyclic-nucleotide 2'-phosphodiesterase / 3'-nucleotidase: IU367_02455.
* 3'-CMP <=> Cytidine. 3'-CMP + H2O <=> Cytidine + Orthophosphate (R02370, EC 3.1.3.6). Catalysed by 2',3'-cyclic-nucleotide 2'-phosphodiesterase / 3'-nucleotidase: IU367_02455; 5'/3'-nucleotidase: surE.
* 3-Hydroxyisovaleryl-CoA <=> 3-Methylcrotonyl-CoA. 3-Hydroxyisovaleryl-CoA <=> 3-Methylcrotonyl-CoA + H2O (R04137, EC 4.2.1.17). Catalysed by 3-hydroxyacyl-CoA dehydrogenase / enoyl-CoA hydratase / 3-hydroxybutyryl-CoA epimerase: fadJ; 3-hydroxyacyl-CoA dehydrogenase / enoyl-CoA hydratase / 3-hydroxybutyryl-CoA epimerase / enoyl-CoA isomerase: fadB.
* Globoside <=> alpha-D-Galactosyl-(1->4)-beta-D-galactosyl-(1->4)-beta-D-glucosyl-(1<->1)-ceramide. alpha-D-Galactosyl-(1->4)-beta-D-galactosyl-(1->4)-beta-D-glucosyl-(1<->1)-ceramide + N-Acetyl-D-galactosamine <=> Globoside + H2O (R04184, EC 3.2.1.52). Catalysed by hexosaminidase: IU367_05975, IU367_14320.
* alpha-D-Galactosyl-(1->4)-beta-D-galactosyl-(1->4)-beta-D-glucosyl-(1<->1)-ceramide <=> Lactosylceramide. alpha-D-Galactosyl-(1->4)-beta-D-galactosyl-(1->4)-beta-D-glucosyl-(1<->1)-ceramide + H2O <=> D-Galactose + Lactosylceramide (R03618, EC 3.2.1.22). Catalysed by alpha-galactosidase: IU367_09330.
* (2S,3S)-3-Hydroxy-2-methylbutanoyl-CoA <=> 2-Methylacetoacetyl-CoA. (2S,3S)-3-Hydroxy-2-methylbutanoyl-CoA + NAD+ <=> 2-Methylacetoacetyl-CoA + NADH + H+ (R04203, EC 1.1.1.35). Catalysed by 3-hydroxyacyl-CoA dehydrogenase / enoyl-CoA hydratase / 3-hydroxybutyryl-CoA epimerase: fadJ; 3-hydroxyacyl-CoA dehydrogenase / enoyl-CoA hydratase / 3-hydroxybutyryl-CoA epimerase / enoyl-CoA isomerase: fadB.
* (2S,3S)-3-Hydroxy-2-methylbutanoyl-CoA <=> 2-Methylbut-2-enoyl-CoA. (2S,3S)-3-Hydroxy-2-methylbutanoyl-CoA <=> 2-Methylbut-2-enoyl-CoA + H2O (R04204, EC 4.2.1.17). Catalysed by 3-hydroxyacyl-CoA dehydrogenase / enoyl-CoA hydratase / 3-hydroxybutyryl-CoA epimerase: fadJ; 3-hydroxyacyl-CoA dehydrogenase / enoyl-CoA hydratase / 3-hydroxybutyryl-CoA epimerase / enoyl-CoA isomerase: fadB.
* N-Acetyl-D-galactosaminyl-(N-acetylneuraminyl)-D-galactosyl-D-glucosylceramide <=> GM3. N-Acetyl-D-galactosaminyl-(N-acetylneuraminyl)-D-galactosyl-D-glucosylceramide + H2O <=> GM3 + N-Acetyl-D-galactosamine (R04586, EC 3.2.1.52). Catalysed by hexosaminidase: IU367_05975, IU367_14320.
* L-Selenocysteine <=> L-Selenocystathionine. O-Phosphorylhomoserine + L-Selenocysteine <=> L-Selenocystathionine + Orthophosphate (R04944, EC 2.5.1.48). Catalysed by cystathionine gamma-synthase: metB.
* L-Selenocystathionine <=> Selenohomocysteine. L-Selenocystathionine + H2O <=> Selenohomocysteine + Ammonia + Pyruvate (R04941, EC 4.4.1.13). Catalysed by cysteine-S-conjugate beta-lyase: IU367_05925, IU367_14770.
* Selenohomocysteine <=> L-Selenomethionine. Selenohomocysteine + 5-Methyltetrahydropteroyltri-L-glutamate <=> L-Selenomethionine + Tetrahydropteroyltri-L-glutamate (R09365, EC 2.1.1.13, 2.1.1.14). Catalysed by 5-methyltetrahydrofolate--homocysteine methyltransferase: metH; 5-methyltetrahydropteroyltriglutamate--homocysteine methyltransferase: metE.
* L-Selenomethionine <=> Methaneselenol. L-Selenomethionine + H2O <=> Methaneselenol + Ammonia + 2-Oxobutanoate (R04770, EC 4.4.1.11). Catalysed by methionine-gamma-lyase: IU367_09565.
* L-Selenomethionine <=> Selenomethionyl-tRNA(Met). ATP + L-Selenomethionine + tRNA(Met) <=> AMP + Diphosphate + Selenomethionyl-tRNA(Met) (R04773, EC 6.1.1.10). Catalysed by methionyl-tRNA synthetase: metG (IU367_11130).
* L-Selenocysteine <=> L-Selenocystathionine. O-Succinyl-L-homoserine + L-Selenocysteine <=> L-Selenocystathionine + Succinate (R04946, EC 2.5.1.48). Catalysed by cystathionine gamma-synthase: metB.
* GA2 <=> Lactosylceramide. GA2 + H2O <=> Lactosylceramide + N-Acetyl-D-galactosamine (R03492, EC 3.2.1.52). Catalysed by hexosaminidase: IU367_05975, IU367_14320.
* 2',3'-Cyclic GMP <=> Guanosine 3'-phosphate. 2',3'-Cyclic GMP + H2O <=> Guanosine 3'-phosphate (R05135, EC 3.1.4.16). Catalysed by 2',3'-cyclic-nucleotide 2'-phosphodiesterase / 3'-nucleotidase: IU367_02455.
* Guanosine 3'-phosphate <=> Guanosine. Guanosine 3'-phosphate + H2O <=> Guanosine + Orthophosphate (R02148, EC 3.1.3.6). Catalysed by 2',3'-cyclic-nucleotide 2'-phosphodiesterase / 3'-nucleotidase: IU367_02455; 5'/3'-nucleotidase: surE.
* trans-3-Chloroallyl aldehyde <=> trans-3-Chloro-2-propene-1-ol. trans-3-Chloro-2-propene-1-ol + NAD+ <=> trans-3-Chloroallyl aldehyde + NADH + H+ (R05233, EC 1.1.1.1). Catalysed by S-(hydroxymethyl)glutathione dehydrogenase / alcohol dehydrogenase: IU367_00715; acetaldehyde dehydrogenase / alcohol dehydrogenase: adhE; alcohol dehydrogenase: yiaY.
* cis-3-Chloroallyl aldehyde <=> cis-3-Chloro-2-propene-1-ol. cis-3-Chloro-2-propene-1-ol + NAD+ <=> cis-3-Chloroallyl aldehyde + NADH + H+ (R05234, EC 1.1.1.1). Catalysed by S-(hydroxymethyl)glutathione dehydrogenase / alcohol dehydrogenase: IU367_00715; acetaldehyde dehydrogenase / alcohol dehydrogenase: adhE; alcohol dehydrogenase: yiaY.
* Reduced riboflavin <=> Riboflavin. Reduced riboflavin + NADP+ <=> Riboflavin + NADPH + H+ (R05707, EC 1.5.1.41). Catalysed by NAD(P)H-flavin reductase: fre.
* L-Allothreonine <=> Glycine. L-Allothreonine <=> Glycine + Acetaldehyde (R06171, EC 4.1.2.49). Catalysed by L-allo-threonine aldolase: ltaE (IU367_12925).
* (R)-Lipoate <=> Lipoyl-AMP. ATP + (R)-Lipoate <=> Diphosphate + Lipoyl-AMP (R07770, EC 6.3.1.20). Catalysed by lipoate---protein ligase: IU367_06670.
* N-Acetyl-D-galactosamine <=> N-Acetyl-D-galactosamine 6-phosphate. N-Acetyl-D-galactosamine + Protein N(pi)-phospho-L-histidine <=> N-Acetyl-D-galactosamine 6-phosphate + Protein histidine (R08366, EC 2.7.1.-). Catalysed by N-acetylgalactosamine PTS system EIIA component: IU367_09025; N-acetylgalactosamine PTS system EIIB component: IU367_09010; N-acetylgalactosamine PTS system EIIC component: IU367_09015; N-acetylgalactosamine PTS system EIID component: IU367_09020.
* N-Acetyl-D-galactosamine 6-phosphate <=> D-Galactosamine 6-phosphate. N-Acetyl-D-galactosamine 6-phosphate + H2O <=> D-Galactosamine 6-phosphate + Acetate (R05168, EC 3.5.1.-). Catalysed by N-acetylgalactosamine-6-phosphate deacetylase: nagA (IU367_09005).
* D-Galactosamine <=> D-Galactosamine 6-phosphate. D-Galactosamine + Protein N(pi)-phospho-L-histidine <=> D-Galactosamine 6-phosphate + Protein histidine (R08367, EC 2.7.1.-). Catalysed by N-acetylgalactosamine PTS system EIIA component: IU367_09025.
* Reduced riboflavin <=> Riboflavin. Reduced riboflavin + NAD+ <=> Riboflavin + NADH + H+ (R09750, EC 1.5.1.41). Catalysed by NAD(P)H-flavin reductase: fre.
* Linamarin <=> Acetone cyanohydrin. Linamarin + H2O <=> Acetone cyanohydrin + beta-D-Glucose (R10040, EC 3.2.1.21). Catalysed by beta-glucosidase: IU367_08235.
* Propane-1,2-diol <=> Hydroxyacetone. Propane-1,2-diol + NAD+ <=> Hydroxyacetone + NADH + H+ (R10717, EC 1.1.1.6). Catalysed by glycerol dehydrogenase: IU367_09930, IU367_20235.
* L-Allothreonine <=> L-2-Amino-3-oxobutanoic acid. L-Allothreonine + NADP+ <=> L-2-Amino-3-oxobutanoic acid + NADPH + H+ (R10851, EC 1.1.1.381). Catalysed by 3-hydroxy acid dehydrogenase / malonic semialdehyde reductase: IU367_02155.
* (S)-2-Aminobutanoate <=> 2-Oxobutanoate. (S)-2-Aminobutanoate + 2-Oxoglutarate <=> 2-Oxobutanoate + L-Glutamate (R10991, EC 2.6.1.42). Catalysed by branched-chain amino acid aminotransferase: IU367_21055.
* (S)-2-Aminobutanoate <=> gamma-L-Glutamyl-L-2-aminobutyrate. ATP + L-Glutamate + (S)-2-Aminobutanoate <=> ADP + Orthophosphate + gamma-L-Glutamyl-L-2-aminobutyrate (R10993, EC 6.3.2.2). Catalysed by glutamate---cysteine ligase: IU367_18125.
* gamma-L-Glutamyl-L-2-aminobutyrate <=> Ophthalmate. ATP + gamma-L-Glutamyl-L-2-aminobutyrate + Glycine <=> ADP + Orthophosphate + Ophthalmate (R10994, EC 6.3.2.3). Catalysed by glutathione synthase: gshB.
* (R)-Lipoate <=> Enzyme N6-(lipoyl)lysine. ATP + (R)-Lipoate + [Lipoyl-carrier protein]-L-lysine <=> Protein N6-(lipoyl)lysine + AMP + Diphosphate (R11143, EC 6.3.1.20). Catalysed by lipoate---protein ligase: IU367_06670.
* H. pylori KDO2-lipid IVA <=> Stearoyl-KDO2-lipid IVA. Octadecanoyl-[acyl-carrier protein] + H. pylori KDO2-lipid IVA <=> Stearoyl-KDO2-lipid IVA + Acyl-carrier protein (R12193, EC 2.3.1.-). Catalysed by Kdo2-lipid IVA lauroyltransferase/acyltransferase: lpxL.
* Acyl-[acyl-carrier protein] <=> Acyl phosphate. Acyl-[acyl-carrier protein] + Orthophosphate <=> Acyl phosphate + Acyl-carrier protein (R12240, EC 2.3.1.274). Catalysed by phosphate acyltransferase: plsX (IU367_11050).
* (R)-Lipoate <=> Lipoylprotein. ATP + (R)-Lipoate + Glycine cleavage system H <=> Lipoylprotein + AMP + Diphosphate (R12433, EC 6.3.1.20). Catalysed by lipoate---protein ligase: IU367_06670.
* Dihydrolipoate <=> Dihydrolipoyl-AMP. ATP + Dihydrolipoate <=> Dihydrolipoyl-AMP + Diphosphate (R12434). Catalysed by lipoate---protein ligase: IU367_06670.
* Daidzin <=> Daidzein. Daidzin + H2O <=> Daidzein + beta-D-Glucose (R13051, EC 3.2.1.21). Catalysed by beta-glucosidase: IU367_08235.
* Acyl-[acyl-carrier protein] + Malonyl-[acyl-carrier protein] <=> 3-Oxoacyl-[acyl-carrier protein] + CO2 + Acyl-carrier protein (R02768, EC 2.3.1.179, 2.3.1.41). Catalysed by 3-oxoacyl-[acyl-carrier-protein] synthase I: IU367_04455, fabB; 3-oxoacyl-[acyl-carrier-protein] synthase II: IU367_04470, fabF.

[Other genes on the map]
* ccoN (IU367_10790): cytochrome-c oxidase, cbb3-type subunit I [K00404; EC 7.1.1.9]
* ccoO (IU367_10785): cytochrome-c oxidase, cbb3-type subunit II [K00405]
* ccoP (IU367_10775): cytochrome-c oxidase, cbb3-type subunit III [K00406]
* IU367_10780: CcoQ/FixQ family Cbb3-type cytochrome c oxidase assembly chaperone [K00407]
* petA (IU367_19710): ubiquinol-cytochrome c reductase iron-sulfur subunit [K00411; EC 7.1.1.8]
* IU367_19705: cytochrome bc complex cytochrome b subunit [K00412]
* IU367_19700: cytochrome c1 [K00413]
* cydX (IU367_03305): cytochrome bd-I oxidase subunit CydX [K00424; EC 7.1.1.7]
* cydX (IU367_13765): cytochrome bd-I oxidase subunit CydX [K00424; EC 7.1.1.7]
* IU367_01475: fatty acid desaturase [K00507; EC 1.14.19.1]
* atpB (IU367_21735): F0F1 ATP synthase subunit A [K02108]
* atpF (IU367_21725): F0F1 ATP synthase subunit B [K02109]
* atpE (IU367_21730): F0F1 ATP synthase subunit C [K02110]
* atpA (IU367_21715): F0F1 ATP synthase subunit alpha [K02111; EC 7.1.2.2, 7.2.2.1]
* atpD (IU367_21705): F0F1 ATP synthase subunit beta [K02112; EC 7.1.2.2, 7.2.2.1]
* atpH (IU367_21720): F0F1 ATP synthase subunit delta [K02113]
* atpC (IU367_21700): F0F1 ATP synthase subunit epsilon [K02114]
* atpG (IU367_21710): F0F1 ATP synthase subunit gamma [K02115]
* IU367_19260: cytochrome c oxidase assembly protein [K02258]
* ctaD (IU367_19265): cytochrome c oxidase subunit I [K02274; EC 7.1.1.9]
* coxB (IU367_19270): cytochrome c oxidase subunit II [K02275; EC 7.1.1.9]
* IU367_19255: cytochrome c oxidase subunit 3 [K02276; EC 7.1.1.9]
* IU367_06795: cytochrome o ubiquinol oxidase subunit III [K02299]
* IU367_06800: cytochrome o ubiquinol oxidase subunit IV [K02300]
* nagB (IU367_14330): glucosamine-6-phosphate deaminase [K02564; EC 3.5.99.6]
* waaF (IU367_00495): lipopolysaccharide heptosyltransferase II [K02843; EC 2.4.99.24]
* IU367_21190: O-antigen ligase family protein [K02847; EC 2.4.99.26]
* IU367_21170: glycosyltransferase family 9 protein [K02849; EC 2.4.99.25]
* IU367_20435: NapC/NirT family cytochrome c [K03532]
* torD (IU367_04685): molecular chaperone TorD [K03533]
* IU367_19640: peptidoglycan glycosyltransferase FtsI [K03587; EC 3.4.16.4]
* mtgA (IU367_11625): monofunctional biosynthetic peptidoglycan transglycosylase [K03814; EC 2.4.99.28]
* IU367_08785: NAD(P)/FAD-dependent oxidoreductase [K03885; EC 1.6.5.9]
* mrcB (IU367_03815): penicillin-binding protein 1B [K05365; EC 2.4.99.28, 3.4.16.4]
* IU367_05485: PBP1A family penicillin-binding protein [K05366; EC 2.4.99.28, 3.4.16.4]
* pbpC (IU367_13465): penicillin-binding protein 1C [K05367; EC 2.4.99.28]
* IU367_00800: chromophore lyase CpcT/CpeT [K05383]
* mrdA (IU367_05210): penicillin-binding protein 2 [K05515; EC 3.4.16.4]
* IU367_05190: D-alanyl-D-alanine carboxypeptidase [K07258; EC 3.4.16.4]
* dacB (IU367_08580): D-alanyl-D-alanine carboxypeptidase/D-alanyl-D-alanine-endopeptidase [K07259; EC 3.4.16.4, 3.4.21.-]
* IU367_13185: SCP2 domain-containing protein [K24843]

[Modules complete in this genome]
* Valine/isoleucine biosynthesis, pyruvate => valine / 2-oxobutanoate => isoleucine (M00019)
* Serine biosynthesis, glycerate-3P => serine (M00020)
* Cysteine biosynthesis, serine => cysteine (M00021)
* Shikimate pathway, phosphoenolpyruvate + erythrose-4P => chorismate (M00022)
* Tryptophan biosynthesis, chorismate => tryptophan (M00023)
* Phenylalanine biosynthesis, chorismate => phenylpyruvate => phenylalanine (M00024)
* Tyrosine biosynthesis, chorismate => HPP => tyrosine (M00025)
* GABA (gamma-Aminobutyrate) shunt (M00027)
* Riboflavin biosynthesis, plants and bacteria, GTP => riboflavin/FMN/FAD (M00125)
* Tetrahydrofolate biosynthesis, GTP => THF (M00126)
* Fumarate reductase, prokaryotes (M00150)
* Histidine biosynthesis, PRPP => histidine (M00026)
* Ornithine biosynthesis, glutamate => ornithine (M00028)
* Thiamine biosynthesis, prokaryotes, AIR (+ DXP/tyrosine) => TMP/TPP (M00127)
* Adenine ribonucleotide biosynthesis, IMP => ADP,ATP (M00049)
* Guanine ribonucleotide biosynthesis, IMP => GDP,GTP (M00050)
* De novo pyrimidine biosynthesis, glutamine (+ PRPP) => UMP (M00051)
* Pyrimidine ribonucleotide biosynthesis, UMP => UDP/UTP,CDP/CTP (M00052)
* Cytochrome c oxidase, cbb3-type (M00156)
* Deoxyribonucleotide biosynthesis, ADP/GDP/CDP/UDP => dATP/dGTP/dCTP/dUTP (M00053)
* Leucine degradation, leucine => acetoacetate + acetyl-CoA (M00036)
* beta-Oxidation, acyl-CoA synthesis (M00086)
* KDO2-lipid A biosynthesis, Raetz pathway, LpxL-LpxM type (M00060)
* CMP-KDO biosynthesis, ribulose-5P => CMP-KDO (M00063)
* ADP-LDmanHep biosynthesis, sedoheptulose-7P => ADP-LDmanHep (M00064)
* C1-unit interconversion, prokaryotes (M00140)
* Cytochrome bd ubiquinol oxidase (M00153)
* Tyrosine degradation, tyrosine => homogentisate (M00044)
* Histidine degradation, histidine => N-formiminoglutamate => glutamate (M00045)
* NADH:quinone oxidoreductase, prokaryotes (M00144)
* Succinate dehydrogenase, prokaryotes (M00149)
* Citrate cycle, first carbon oxidation, oxaloacetate => 2-oxoglutarate (M00010)
* Citrate cycle, second carbon oxidation, 2-oxoglutarate => oxaloacetate (M00011)
* Glyoxylate cycle (M00012)
* Glycolysis, core module involving three-carbon compounds (M00002)
* Gluconeogenesis, oxaloacetate => fructose-6P (M00003)
* PRPP biosynthesis, ribose-5P => PRPP (M00005)
* Glycolysis (Embden-Meyerhof pathway), glucose => pyruvate (M00001)
* NAD biosynthesis, aspartate => quinolinate => NAD (M00115)
* Menaquinone biosynthesis, chorismate (+ polyprenyl-PP) => menaquinol (M00116)
* Ubiquinone biosynthesis, prokaryotes, chorismate (+ polyprenyl-PP) => ubiquinol (M00117)
* Glutathione biosynthesis, glutamate => glutathione (M00118)
* Pentose phosphate pathway, non-oxidative phase, fructose-6P => ribose-5P (M00007)
* Citrate cycle (TCA cycle, Krebs cycle) (M00009)
* Proline biosynthesis, glutamate => proline (M00015)
* Lysine biosynthesis, succinyl-DAP pathway, aspartate => lysine (M00016)
* Methionine biosynthesis, aspartate => homoserine => methionine (M00017)
* Threonine biosynthesis, aspartate => homoserine => threonine (M00018)
* Coenzyme A biosynthesis, pantothenate => CoA (M00120)
* Heme biosynthesis, plants and bacteria, glutamate => heme (M00121)
* Biotin biosynthesis, pimeloyl-ACP/CoA => biotin (M00123)
* Pyridoxal phosphate biosynthesis, erythrose-4P => pyridoxal-P (M00124)
* Assimilatory sulfate reduction, sulfate => H2S (M00176)
* Cytochrome bc1 complex respiratory unit (M00151)
* Cytochrome c oxidase, prokaryotes (M00155)
* UDP-Glc biosynthesis, Glc => UDP-Glc (M00549)
* Glycine cleavage system (M00621)
* Galactose degradation, Leloir pathway, galactose => alpha-D-glucose-1P (M00632)
* Und-P-alpha-L-Ara4N biosynthesis, UDP-Glc => UDP-L-Ara4FN => Und-P-alpha-L-Ara4N (M00761)
* Cytochrome o ubiquinol oxidase (M00417)
* UDP-Gal biosynthesis, Gal => UDP-Gal (M00554)
* Dissimilatory nitrate reduction, nitrate => ammonia (M00530)
* Isoleucine biosynthesis, threonine => 2-oxobutanoate => isoleucine (M00570)
* F-type ATPase, prokaryotes and chloroplasts (M00157)
* Phosphate acetyltransferase-acetate kinase pathway, acetyl-CoA => acetate (M00579)
* Leucine biosynthesis, 2-oxoisovalerate => 2-oxoisocaproate (M00432)
* Fatty acid biosynthesis, initiation (M00082)
* Fatty acid biosynthesis, elongation (M00083)
* CAM (Crassulacean acid metabolism), dark (M00168)
* Pyruvate oxidation, pyruvate => acetyl-CoA (M00307)
* beta-Oxidation (M00087)
* Phosphatidylethanolamine (PE) biosynthesis, PA => PS => PE (M00093)
* Arginine biosynthesis, ornithine => arginine (M00844)
* Siroheme biosynthesis, glutamyl-tRNA => siroheme (M00846)
* dTDP-L-Rha biosynthesis, Glc-1P => dTDP-L-Rha (M00793)
* Glycogen biosynthesis, glucose-1P => glycogen/starch (M00854)
* Lipoic acid biosynthesis, plants and bacteria, octanoyl-ACP => dihydrolipoyl-E2/H (M00881)
* Molybdenum cofactor biosynthesis, GTP => molybdenum cofactor (M00880)
* Pyrimidine deoxyribonucleotide biosynthesis, UDP => dTTP (M00938)
* Proline degradation, proline => glutamate (M00970)
* Guanine ribonucleotide degradation, GMP => Urate (M00959)
* UDP-GlcNAc biosynthesis, prokaryotes, Fru-6P => UDP-GlcNAc (M00909)
* Adenine ribonucleotide degradation, AMP => Urate (M00958)
* Ubiquinone biosynthesis, O2-independent, prokaryotes, chorismate (+ polyprenyl-PP) => ubiquinol (M00989)
* UDP-MurNAc biosynthesis, Fru-6P => UDP-MurNAc (M00995)
* UDP-GlcA/GalA biosynthesis, UDP-Glc => UDP-GlcA => UDP-GalA (M00999)
* UDP-QuiNAc biosynthesis, UDP-GlcNAc => UDP-QuiNAc (M01009)
* UDP-MurNAc biosynthesis, anhMurNAc => UDP-MurNAc (M00996)
* Methylcitrate cycle (M00982)

[Related pathways]
* Glycolysis / Gluconeogenesis; Citrate cycle (TCA cycle); Pentose phosphate pathway; Pentose and glucuronate interconversions; Fructose and mannose metabolism; Galactose metabolism; Ascorbate and aldarate metabolism; Fatty acid biosynthesis; Fatty acid degradation; Ubiquinone and other terpenoid-quinone biosynthesis; Oxidative phosphorylation; Arginine biosynthesis; Purine metabolism; Pyrimidine metabolism; Alanine, aspartate and glutamate metabolism; Glycine, serine and threonine metabolism; Monobactam biosynthesis; Cysteine and methionine metabolism; Valine, leucine and isoleucine degradation; Valine, leucine and isoleucine biosynthesis; Lysine biosynthesis; Lysine degradation; Arginine and proline metabolism; Carbapenem biosynthesis; Histidine metabolism; Tyrosine metabolism; Phenylalanine metabolism; Benzoate degradation; Tryptophan metabolism; Phenylalanine, tyrosine and tryptophan biosynthesis; Novobiocin biosynthesis; beta-Alanine metabolism; Taurine and hypotaurine metabolism; Selenocompound metabolism; Cyanoamino acid metabolism; D-Amino acid metabolism; Glutathione metabolism; Starch and sucrose metabolism; Other glycan degradation; Amino sugar and nucleotide sugar metabolism; Streptomycin biosynthesis; Polyketide sugar unit biosynthesis; Acarbose and validamycin biosynthesis; Lipopolysaccharide biosynthesis; O-Antigen nucleotide sugar biosynthesis; Exopolysaccharide biosynthesis; Peptidoglycan biosynthesis; Teichoic acid biosynthesis; Glycerolipid metabolism; Inositol phosphate metabolism; Glycerophospholipid metabolism; alpha-Linolenic acid metabolism; Sphingolipid metabolism; Pyruvate metabolism; Chloroalkane and chloroalkene degradation; Naphthalene degradation; Aminobenzoate degradation; Glyoxylate and dicarboxylate metabolism; Nitrotoluene degradation; Propanoate metabolism; Styrene degradation; Butanoate metabolism; C5-Branched dibasic acid metabolism; One carbon pool by folate; Methane metabolism; Carbon fixation by Calvin cycle; Other carbon fixation pathways; Thiamine metabolism; Riboflavin metabolism; Vitamin B6 metabolism; Nicotinate and nicotinamide metabolism; Pantothenate and CoA biosynthesis; Biotin metabolism; Lipoic acid metabolism; Folate biosynthesis; Porphyrin metabolism; Terpenoid backbone biosynthesis; Pinene, camphor and geraniol degradation; Nitrogen metabolism; Sulfur metabolism; Caprolactam degradation; Degradation of flavonoids; Biosynthesis of various other secondary metabolites; Biosynthesis of various plant secondary metabolites; Biosynthesis of unsaturated fatty acids; Biosynthesis of siderophore group nonribosomal peptides
